Fatty acid oxidation in Escherichia coli O145 H28 str 4865 96
Subsystem of AGORA2 Escherichia coli O145 H28 str 4865 96, a genome-scale metabolic model of Escherichia coli O145 H28 str 4865 96, version 2.01. It holds 10 reactions and 8 genes.

1. acetyl-CoA C-acyltransferase (butanoyl-CoA) (r) (ACACT2r), EC 2.3.1.16
   Acetyl-CoA + Butanoyl-CoA ⇌ 3-Oxohexanoyl-CoA + CoA  (cytosol)
   Genes: (DC23_RS01395 or DC23_RS16975 or DC23_RS20980) or (DC23_RS20980 or DC23_RS01395 or DC23_RS08930 or DC23_RS16975)
   MetaNetX MNXR343

2. acetyl-CoA C-acyltransferase (hexanoyl-CoA) (r) (ACACT3r), EC 2.3.1.16
   Acetyl-CoA + Hexanoyl-CoA (n-C6:0CoA) ⇌ 3-Oxooctanoyl-CoA + CoA  (cytosol)
   Genes: DC23_RS16975 or DC23_RS01395 or DC23_RS20980
   MetaNetX MNXR344

3. acetyl-CoA C-acyltransferase (octanoyl-CoA) (r) (ACACT4r), EC 2.3.1.16
   Acetyl-CoA + Octanoyl-CoA (n-C8:0CoA) ⇌ 3-Oxodecanoyl-CoA + CoA  (cytosol)
   Genes: DC23_RS01395 or DC23_RS16975 or DC23_RS20980
   MetaNetX MNXR345

4. acetyl-CoA C-acyltransferase (decanoyl-CoA) (r) (ACACT5r), EC 2.3.1.16
   Acetyl-CoA + Decanoyl-CoA (n-C10:0CoA) ⇌ 3-Oxododecanoyl-CoA + CoA  (cytosol)
   Genes: DC23_RS16975 or DC23_RS01395 or DC23_RS20980
   MetaNetX MNXR346

5. acetyl-CoA C-acyltransferase (dodecanoyl-CoA) (r) (ACACT6r), EC 2.3.1.16
   Acetyl-CoA + Dodecanoyl-CoA (n-C12:0CoA) ⇌ 3-Oxotetradecanoyl-CoA + CoA  (cytosol)
   Genes: DC23_RS01395 or DC23_RS16975 or DC23_RS20980
   MetaNetX MNXR347

6. acetyl-CoA C-acyltransferase (tetradecanoyl-CoA) (r) (ACACT7r), EC 2.3.1.16
   Acetyl-CoA + Tetradecanoyl-CoA (n-C14:0CoA) ⇌ 3-oxopalmitoyl-CoA(4-) + CoA  (cytosol)
   Genes: DC23_RS20980 or DC23_RS01395 or DC23_RS16975
   MetaNetX MNXR348

7. Acetyl Coenzyme A Acp Transacylase (ACOATA), EC 2.3.1.38
   acyl carrier protein + Acetyl-CoA ⇌ Acetyl-ACP + CoA  (cytosol)
   Genes: DC23_RS04285 and DC23_RS04305
   MetaNetX MNXR35617

8. Butyrobetainyl-CoA conversion to crotonobetainyl-CoA (BBTCOAOX)
   gamma-butyrobetainyl-CoA + NAD+ ⇌ crotonobetainyl-CoA + H+ + NADH  (cytosol)

9. crotonobetainyl-CoA: carnitine CoA transferase (CRNCBCT), EC 2.8.3.21
   L-Carnitine + crotonobetainyl-CoA ⇌ L-Carnitinyl-CoA + crotonobetaine  (cytosol)
   Genes: DC23_RS19735
   MetaNetX MNXR94174

10. Malonyl Coenzyme A-Acp Transacylase (MCOATA), EC 2.3.1.85
   acyl carrier protein + Malonyl-CoA ⇌ CoA + Malonyl-[acyl-carrier protein]  (cytosol)
   Genes: DC23_RS04300
   MetaNetX MNXR35619